GCA_029023785.1 (dienerlab/2026_strain_course): formaldehyde oxidation I
Organism: an organism or community that the file does not name
9 reactions and 6 genes.

reaction | equation | compartment | EC | gene rule | PMID
rxn00558_c0: D-glucose-6-phosphate aldose-ketose-isomerase | D-glucose-6-phosphate <-> D-fructose-6-phosphate | cytosol | 5.3.1.9 | CP118955_1_217 or CP118955_1_891 | -
rxn02380_c0: beta-D-Glucose 6-phosphate ketol-isomerase | beta-D-Glucose 6-phosphate <-> D-fructose-6-phosphate | cytosol | 5.3.1.9 | CP118955_1_217 or CP118955_1_891 | -
rxn00604_c0: D-glucose-6-phosphate:NADP+ 1-oxidoreductase | NADP + D-glucose-6-phosphate <-> H+ + NADPH + 6-phospho-D-glucono-1-5-lactone | cytosol | 1.1.1.49 | CP118955_1_1760 | -
rxn01476_c0: 6-Phospho-D-glucono-1,5-lactone lactonohydrolase | H2O + 6-phospho-D-glucono-1-5-lactone -> H+ + 6-Phospho-D-gluconate | cytosol | 3.1.1.31 | CP118955_1_2009 | -
rxn11040_c0: rxn11040 | NAD + 6-Phospho-D-gluconate -> CO2 + NADH + D-Ribulose5-phosphate | cytosol | 1.1.1.44 | CP118955_1_1160 or CP118955_1_1642 | -
rxn01975_c0: beta-D-Glucose-6-phosphate:NADP+ 1-oxoreductase | NADP + beta-D-Glucose 6-phosphate <-> H+ + NADPH + 6-phospho-D-glucono-1-5-lactone | cytosol | 1.1.1.49 | CP118955_1_1760 | -
rxn15072_c0: D-glucose-6-phosphate:NADP+ 1-oxidoreductase | NADP + 6-O-phosphonato-alpha-D-glucopyranose <-> H+ + NADPH + 6-phospho-D-glucono-1-5-lactone | cytosol | 1.1.1.49 | CP118955_1_1760 | -
rxn01977_c0: alpha-D-Glucose 6-phosphate ketol-isomerase | D-glucose-6-phosphate <-> beta-D-Glucose 6-phosphate | cytosol | 5.3.1.9 | CP118955_1_217 or CP118955_1_891 | -
rxn15364_c0: alpha-D-Glucose 6-phosphate ketol-isomerase | 6-O-phosphonato-alpha-D-glucopyranose <-> 6-O-phosphonato-beta-D-fructofuranose | cytosol | 5.3.1.9 | CP118955_1_217 or CP118955_1_891 | -